One subsystem of target_model_Cluster14_nrps (kaist-sbml/gem), a genome-scale metabolic model of an organism or community that the file does not name: 15 reactions and 7 genes.

1. protein-N(pi)-phosphohistidine:galactitol 1-phosphotransferase
   galactitol + Protein N(pi)-phospho-L-histidine <-> a [protein]-L-histidine + galactitol 1-phosphate  (cytoplasm)
   Genes: XNR_RS01520 and XNR_RS11840

2. protein-N(pi)-phosphohistidine:lactose 6-phosphotransferase
   Protein N(pi)-phospho-L-histidine + Lactose <-> a [protein]-L-histidine + lactose 6-phosphate  (cytoplasm)
   Genes: XNR_RS01520 and XNR_RS11840

3. protein-N(pi)-phosphohistidine:D-galactosamine 6-phosphotransferase
   Protein N(pi)-phospho-L-histidine + D-galactosamine <-> D-galactosamine 6-phosphate + a [protein]-L-histidine  (cytoplasm)
   Genes: XNR_RS01520 and XNR_RS11840

4. protein-N(pi)-phosphohistidine:N-acetyl-D-galactosamine 6-phosphotransferase
   N-acetyl-D-galactosamine + Protein N(pi)-phospho-L-histidine <-> N-acetyl-D-galactosamine 6-phosphate + a [protein]-L-histidine  (cytoplasm)
   Genes: XNR_RS01520 and XNR_RS11840

5. Lactose galactohydrolase
   Lactose + H2O <-> alpha-D-glucose + D-Galactose  (cytoplasm)
   Genes: XNR_RS02555 or XNR_RS08350

6. rxn03838
   H2O + (1->6)-beta-D-glucan <-> Melibiose + D-Galactose  (cytoplasm)
   Genes: XNR_RS13925

7. a-galactosidase (stachyose)
   D-Galactose + Raffinose <-> stachyose + H2O  (cytoplasm)
   Genes: XNR_RS13925

8. Stachyose fructohydrolase
   stachyose + H2O <-> D-Fructose + (1->6)-beta-D-glucan  (cytoplasm)
   Genes: XNR_RS03045 or XNR_RS03070

9. Raffinose fructohydrolase
   Raffinose + H2O <-> Melibiose + D-Fructose  (cytoplasm)
   Genes: XNR_RS03045 or XNR_RS03070

10. Galactosylglycerol galactohydrolase
   Galactosylglycerol + H2O <-> D-Galactose + Glycerol  (cytoplasm)
   Genes: XNR_RS13925

11. Galactan galactohydrolase
   H2O <-> D-Galactose + Galactan  (cytoplasm)
   Genes: XNR_RS02555 or XNR_RS08350

12. Raffinose galactohydrolase
   Raffinose + H2O <-> D-Galactose + Sucrose  (cytoplasm)
   Genes: XNR_RS13925

13. Melibiitol galactohydrolase
   Melibiitol + H2O <-> D-Sorbitol + D-Galactose  (cytoplasm)
   Genes: XNR_RS13925

14. 3-O-alpha-D-Galactosyl-1D-myo-inositol galactohydrolase;
   H2O + 1-alpha-D-Galactosyl-myo-inositol <-> D-Galactose + myo-Inositol  (cytoplasm)
   Genes: XNR_RS13925

15. Epimelibiose galactohydrolase
   H2O + Epimelibiose <-> D-Mannose + D-Galactose  (cytoplasm)
   Genes: XNR_RS13925

Genes: XNR_RS03045, XNR_RS03070, XNR_RS01520, XNR_RS11840, XNR_RS13925, XNR_RS02555, XNR_RS08350

Subsystem: Galactose metabolism